A KEGG organism pathway
Organism: Staphylococcus aureus Bmb9393 (MRSA) (Prokaryotes > Bacteria > Bacilli > Staphylococcus)
Genes are placed on KEGG's reference pathway by orthology. The organism may not use every step.

Reactions
Lactoyl-CoA => (S)-Lactate. Lactoyl-CoA + Acetate <=> (S)-Lactate + Acetyl-CoA (R05508, EC 2.8.3.1). Catalysed by propionate CoA-transferase: SABB_03074.
3-Vinylcatechol => 2-Hydroxy-6-oxoocta-2,4,7-trienoate. 3-Vinylcatechol + Oxygen <=> 2-Hydroxy-6-oxoocta-2,4,7-trienoate (R05404, EC 1.13.11.2). Catalysed by catechol 2,3-dioxygenase: SABB_00310, SABB_01161.

The pathway described above: Styrene degradation - Staphylococcus aureus Bmb9393 (MRSA)
KEGG pathway saur00643
Class: Metabolism > Xenobiotics biodegradation and metabolism
